Pantothenate and CoA biosynthesis in Pseudomonas putida (strain DOT-T1E)
Subsystem of Path2Models BMID000000142570, a genome-scale metabolic model of Pseudomonas putida (strain DOT-T1E). It holds 18 reactions and 20 genes.
The model assigns no subsystems; reactions are grouped by the KEGG pathway of their KEGG reaction, so a group may be only a fragment of its pathway. Arrows are two-way because the pipeline did not curate directions.

1. 5,6-Dihydrouracil amidohydrolase, EC 3.5.2.2
   H2O + 5,6-dihydrouracil <-> H(+) + N-carbamoyl-beta-alaninate  (intracellular)
   Genes: T1E_3292

2. pyruvate:pyruvate acetaldehydetransferase (decarboxylating), EC 2.2.1.6, 4.1.3.18
   H(+) + 2 pyruvate <-> CO(2) + 2-acetyllactate  (intracellular)
   Genes: T1E_0251 or T1E_2130 or T1E_2131 or T1E_4866 or T1E_5412

3. 2,3-Dihydroxy-3-methylbutanoate:NADP+ oxidoreductase (isomerizing), EC 1.1.1.86
   H(+) + 2-acetyllactate + NADPH <-> NADP(+) + 2,3-dihydroxy-3-methylbutanoate  (intracellular)
   Genes: T1E_2132

4. 2,3-Dihydroxy-3-methylbutanoate hydro-lyase, EC 4.2.1.9
   2,3-dihydroxy-3-methylbutanoate <-> H2O + 3-methyl-2-oxobutanoate  (intracellular)
   Genes: T1E_4689

5. L-Valine:2-oxoglutarate aminotransferase, EC 2.6.1.42, 2.6.1.6
   3-methyl-2-oxobutanoate + L-glutamate <-> L-valine zwitterion + 2-oxoglutarate  (intracellular)
   Genes: T1E_1708 or T1E_1485 or T1E_1560

6. 5,10-Methylenetetrahydrofolate:3-methyl-2-oxobutanoate hydroxymethyltransferase, EC 2.1.2.11
   (6R)-5,10-methylenetetrahydrofolate + H2O + 3-methyl-2-oxobutanoate <-> (6S)-5,6,7,8-tetrahydrofolate + 2-dehydropantoate  (intracellular)
   Genes: T1E_0625

7. (R)-Pantoate:NADP+ 2-oxidoreductase, EC 1.1.1.169
   H(+) + NADPH + 2-dehydropantoate <-> NADP(+) + (R)-pantoate  (intracellular)
   Genes: T1E_3876 or T1E_4370 or T1E_5357

8. (R)-Pantoate:beta-alanine ligase (AMP-forming), EC 6.3.2.1
   H(+) + diphosphate(3-) + AMP + (R)-pantothenate <-> beta-alanine zwitterion + ATP + (R)-pantoate  (intracellular)
   Genes: T1E_0626

9. Pantothenate amidohydrolase, EC 3.5.1.22
   H2O + (R)-pantothenate <-> beta-alanine zwitterion + (R)-pantoate  (intracellular)
   Genes: T1E_0626

10. N-[(R)-4'-Phosphopantothenoyl]-L-cysteine carboxy-lyase, EC 4.1.1.36
   H(+) + N-[(R)-4-phosphonatopantothenoyl]-L-cysteinate <-> CO(2) + D-pantetheine 4'-phosphate  (intracellular)
   Genes: T1E_4702

11. ATP:pantothenate 4'-phosphotransferase, EC 2.7.1.33, 2.7.1.34
   H(+) + D-pantetheine 4'-phosphate + ADP <-> pantetheine + ATP  (intracellular)
   Genes: T1E_0348

12. ATP:pantetheine-4'-phosphate adenylyltransferase, EC 2.7.7.3
   H(+) + ATP + D-pantetheine 4'-phosphate <-> diphosphate(3-) + 3'-dephospho-CoA(2-)  (intracellular)
   Genes: T1E_4684

13. ATP:dephospho-CoA 3'-phosphotransferase, EC 2.7.1.24
   H(+) + CoA + ADP <-> ATP + 3'-dephospho-CoA(2-)  (intracellular)
   Genes: T1E_0790

14. Dephospho-CoA nucleotidohydrolase, EC 3.6.1.9
   H2O + 3'-dephospho-CoA(2-) <-> 2 H(+) + AMP + D-pantetheine 4'-phosphate  (intracellular)
   Genes: T1E_4684

15. (R)-4'-Phosphopantothenate:L-cysteine ligase, EC 6.3.2.5
   H(+) + diphosphate(3-) + AMP + N-[(R)-4-phosphonatopantothenoyl]-L-cysteinate <-> ATP + (R)-4'-phosphopantothenate + L-cysteine zwitterion  (intracellular)
   Genes: T1E_4702

16. (R)-4'-Phosphopantothenate:L-cysteine ligase, EC 6.3.2.5
   (R)-4'-phosphopantothenate + L-cysteine zwitterion + CTP(3-) <-> H(+) + diphosphate(3-) + CMP + N-[(R)-4-phosphonatopantothenoyl]-L-cysteinate  (intracellular)
   Genes: T1E_4702

17. ATP:pantothenate 4'-phosphotransferase, EC 2.7.1.33
   H(+) + N-[(R)-4-phosphonatopantothenoyl]-L-cysteinate + ADP <-> ATP + N-[(R)-pantothenoyl]-L-cysteinate  (intracellular)
   Genes: T1E_0348

18. ATP:pantothenate 4'-phosphotransferase, EC 2.7.1.33
   H(+) + (R)-4'-phosphopantothenate + ADP <-> ATP + (R)-pantothenate  (intracellular)
   Genes: T1E_0348

Genes: T1E_3292, T1E_1708, T1E_1485, T1E_1560, T1E_4689, T1E_0251, T1E_2130, T1E_2131, T1E_4866, T1E_5412, T1E_0626, T1E_0790, T1E_0348, T1E_4702, T1E_3876, T1E_4370, T1E_5357, T1E_0625, T1E_2132, T1E_4684